One subsystem of EMBL GEMs Corynebacterium ureicelerivorans IMMIB RIV 2301, a genome-scale metabolic model of Corynebacterium ureicelerivorans IMMIB RIV 2301: 12 reactions and 1 gene.
The model file names no subsystems; reactions are grouped by the subsystem or pathway that their identifiers have in BiGG, VMH, KEGG or MetaCyc, so a group may be only a fragment of its pathway.

1. Acetyl-CoA C-acetyltransferase, EC 2.3.1.9
   2 Acetyl-CoA ⇌ Acetoacetyl-CoA + Coenzyme A  (cytosol)
   Genes: WP_038610340.1

2. Acetyl-CoA C-acyltransferase (butanoyl-CoA) (r), EC 2.3.1.9
   Acetyl-CoA + Butanoyl-CoA ⇌ 3-Oxohexanoyl-CoA + Coenzyme A  (cytosol)
   Genes: WP_038610340.1

3. Acetyl-CoA C-acyltransferase (hexanoyl-CoA) (r), EC 2.3.1.9
   Acetyl-CoA + Hexanoyl-CoA (n-C6:0CoA) ⇌ 3-Oxooctanoyl-CoA + Coenzyme A  (cytosol)

4. 3-hydroxyacyl-CoA dehydrogenase (3-oxooctanoyl-CoA), EC 1.1.1.35
   3-Oxooctanoyl-CoA + H+ + Nicotinamide adenine dinucleotide - reduced ⇌ (S)-3-Hydroxyoctanoyl-CoA + Nicotinamide adenine dinucleotide  (cytosol)

5. 3-hydroxyacyl-CoA dehydratase (3-hydroxyoctanoyl-CoA), EC 4.2.1.74
   (S)-3-Hydroxyoctanoyl-CoA ⇌ H2O + Trans-Oct-2-enoyl-CoA  (cytosol)

6. Acyl-CoA dehydrogenase (octanoyl-CoA), EC 1.3.99.3
   Flavin adenine dinucleotide oxidized + Octanoyl-CoA (n-C8:0CoA) ⇌ Flavin adenine dinucleotide reduced + Trans-Oct-2-enoyl-CoA  (cytosol)

7. Acetyl-CoA C-acyltransferase (dodecanoyl-CoA) (r), EC 2.3.1.9
   Acetyl-CoA + Dodecanoyl-CoA (n-C12:0CoA) ⇌ 3-Oxotetradecanoyl-CoA + Coenzyme A  (cytosol)

8. 3-hydroxyacyl-CoA dehydrogenase (3-oxotetradecanoyl-CoA), EC 1.1.1.35
   3-Oxotetradecanoyl-CoA + H+ + Nicotinamide adenine dinucleotide - reduced ⇌ (S)-3-Hydroxytetradecanoyl-CoA + Nicotinamide adenine dinucleotide  (cytosol)

9. 3-hydroxyacyl-CoA dehydratase (3-hydroxytetradecanoyl-CoA), EC 4.2.1.74
   (S)-3-Hydroxytetradecanoyl-CoA ⇌ H2O + Trans-Tetradec-2-enoyl-CoA  (cytosol)

10. Acyl-CoA dehydrogenase (tetradecanoyl-CoA), EC 1.3.99.3
   Flavin adenine dinucleotide oxidized + Tetradecanoyl-CoA (n-C14:0CoA) ⇌ Flavin adenine dinucleotide reduced + Trans-Tetradec-2-enoyl-CoA  (cytosol)

11. Acetyl-CoA carboxylase, EC 6.4.1.2
   Acetyl-CoA + ATP + Bicarbonate → ADP + H+ + Malonyl-CoA + Phosphate  (cytosol)

12. Malonyl-CoA-ACP transacylase, EC 2.3.1.86
   Acyl carrier protein + Malonyl-CoA ⇌ Coenzyme A + Malonyl-[acyl-carrier protein]  (cytosol)

Subsystem: Membrane Lipid Metabolism